Pathway: 2-Oxocarboxylic acid metabolism - Calothrix sp. 336/3
KEGG pathway calh01210
Organism: Calothrix sp. 336/3 (Prokaryotes > Bacteria > Cyanobacteriota > Calothrix)
Derived from the reference map by orthology, which does not show that the pathway is active here.
Class: Pathway map

2-Oxocarboxylic acids, also called 2-oxo acids and alpha-keto acids, are the most elementary set of metabolites that includes pyruvate (2-oxopropanoate), 2-oxobutanoate, oxaloacetate (2-oxosuccinate) and 2-oxoglutarate. This diagram illustrates the architecture of chain extension and modification reaction modules for 2-oxocarboxylic acids. The chain extension module RM001 is a tricarboxylic pathway where acetyl-CoA derived carbon is used to extend the chain length by one. The chain modification modules RM002 (including RM032) and RM033, together with a reductive amination step (RC00006 or RC00036), generate basic and branched-chain amino acids, respectively. The modification module RM030 is used in the biosynthesis of glucosinolates, a class of plant secondary metabolites, for conversion to oxime followed by addition of thio-glucose moiety. Furthermore, the chain extension from 2-oxoadipate to 2-oxosuberate is followed by coenzyme B biosynthesis in methonogenic archaea.

## Valine/isoleucine biosynthesis, pyruvate => valine / 2-oxobutanoate => isoleucine (module M00019, complete in this genome)
(1) Pyruvate => (S)-2-Acetolactate. (S)-2-Acetolactate + CO2 <=> 2 Pyruvate (R00226, EC 2.2.1.6). Catalysed by acetolactate synthase I/II/III large subunit: IJ00_17920, IJ00_22570, IJ00_23910; acetolactate synthase I/III small subunit: IJ00_16400.
(2) (S)-2-Acetolactate <=> 3-Hydroxy-3-methyl-2-oxobutanoic acid (R05071, EC 1.1.1.86). Catalysed by ketol-acid reductoisomerase: IJ00_02305.
(3) 3-Hydroxy-3-methyl-2-oxobutanoic acid => (R)-2,3-Dihydroxy-3-methylbutanoate. (R)-2,3-Dihydroxy-3-methylbutanoate + NADP+ <=> 3-Hydroxy-3-methyl-2-oxobutanoic acid + NADPH + H+ (R04440, EC 1.1.1.86). Catalysed by ketol-acid reductoisomerase: IJ00_02305.
- Alternative to steps 2-3: (S)-2-Acetolactate => (R)-2,3-Dihydroxy-3-methylbutanoate. (R)-2,3-Dihydroxy-3-methylbutanoate + NADP+ <=> (S)-2-Acetolactate + NADPH + H+ (R04439, EC 1.1.1.86). Catalysed by ketol-acid reductoisomerase: IJ00_02305.
(4) (R)-2,3-Dihydroxy-3-methylbutanoate => 3-Methyl-2-oxobutanoic acid. (R)-2,3-Dihydroxy-3-methylbutanoate <=> 3-Methyl-2-oxobutanoic acid + H2O (R04441, EC 4.2.1.9). Catalysed by dihydroxy-acid dehydratase: IJ00_14420.
(5) 3-Methyl-2-oxobutanoic acid <=> L-Valine. L-Valine + 2-Oxoglutarate <=> 3-Methyl-2-oxobutanoic acid + L-Glutamate (R01214, EC 2.6.1.42). Catalysed by branched-chain amino acid aminotransferase: IJ00_25890.
(6) New starting compound: 2-Oxobutanoate => (S)-2-Aceto-2-hydroxybutanoate. Pyruvate + 2-Oxobutanoate <=> (S)-2-Aceto-2-hydroxybutanoate + CO2 (R08648, EC 2.2.1.6). Catalysed by acetolactate synthase I/II/III large subunit: IJ00_17920, IJ00_22570, IJ00_23910; acetolactate synthase I/III small subunit: IJ00_16400.
(7) (S)-2-Aceto-2-hydroxybutanoate <=> (R)-3-Hydroxy-3-methyl-2-oxopentanoate (R05069, EC 1.1.1.86). Catalysed by ketol-acid reductoisomerase: IJ00_02305.
(8) (R)-3-Hydroxy-3-methyl-2-oxopentanoate => (R)-2,3-Dihydroxy-3-methylpentanoate. (R)-2,3-Dihydroxy-3-methylpentanoate + NADP+ <=> (R)-3-Hydroxy-3-methyl-2-oxopentanoate + NADPH + H+ (R05068, EC 1.1.1.86). Catalysed by ketol-acid reductoisomerase: IJ00_02305.
(9) (R)-2,3-Dihydroxy-3-methylpentanoate => (S)-3-Methyl-2-oxopentanoic acid. (R)-2,3-Dihydroxy-3-methylpentanoate <=> (S)-3-Methyl-2-oxopentanoic acid + H2O (R05070, EC 4.2.1.9). Catalysed by dihydroxy-acid dehydratase: IJ00_14420.
(10) (S)-3-Methyl-2-oxopentanoic acid <=> L-Isoleucine. L-Isoleucine + 2-Oxoglutarate <=> (S)-3-Methyl-2-oxopentanoic acid + L-Glutamate (R02199, EC 2.6.1.42). Catalysed by branched-chain amino acid aminotransferase: IJ00_25890.

## Citrate cycle, first carbon oxidation, oxaloacetate => 2-oxoglutarate (module M00010, complete in this genome)
(1) Oxaloacetate + Acetyl-CoA => Citrate. Citrate + CoA <=> Acetyl-CoA + H2O + Oxaloacetate (R00351, EC 2.3.3.5). Catalysed by 2-methylcitrate synthase: IJ00_17700.
(2) Citrate => Isocitrate. Citrate <=> cis-Aconitate + H2O (R01325, EC 4.2.1.3). Catalysed by aconitate hydratase 2 / 2-methylisocitrate dehydratase: IJ00_21065. Then: Isocitrate <=> cis-Aconitate + H2O (R01900, EC 4.2.1.3). Catalysed by aconitate hydratase 2 / 2-methylisocitrate dehydratase: IJ00_21065. Alternatively: Citrate <=> Isocitrate (R01324, EC 4.2.1.3). Catalysed by aconitate hydratase 2 / 2-methylisocitrate dehydratase: IJ00_21065.
(3) Isocitrate => 2-Oxoglutarate. Isocitrate + NADP+ <=> Oxalosuccinate + NADPH + H+ (R01899, EC 1.1.1.42). Catalysed by isocitrate dehydrogenase: IJ00_20645. Then: Oxalosuccinate <=> 2-Oxoglutarate + CO2 (R00268, EC 1.1.1.42). Catalysed by isocitrate dehydrogenase: IJ00_20645. Alternatively: Isocitrate + NADP+ <=> 2-Oxoglutarate + CO2 + NADPH + H+ (R00267, EC 1.1.1.42). Catalysed by isocitrate dehydrogenase: IJ00_20645.

## Ornithine biosynthesis, glutamate => ornithine (module M00028, complete in this genome)
(1) L-Glutamate => N-Acetyl-L-glutamate. Acetyl-CoA + L-Glutamate <=> CoA + N-Acetyl-L-glutamate (R00259, EC 2.3.1.1). Catalysed by amino-acid N-acetyltransferase: IJ00_01440; glutamate N-acetyltransferase / amino-acid N-acetyltransferase: IJ00_01260.
(2) N-Acetyl-L-glutamate => N-Acetyl-L-glutamate 5-phosphate. ATP + N-Acetyl-L-glutamate <=> ADP + N-Acetyl-L-glutamate 5-phosphate (R02649, EC 2.7.2.8). Catalysed by acetylglutamate kinase: IJ00_04530.
(3) N-Acetyl-L-glutamate 5-phosphate => N-Acetyl-L-glutamate 5-semialdehyde. N-Acetyl-L-glutamate 5-semialdehyde + Orthophosphate + NADP+ <=> N-Acetyl-L-glutamate 5-phosphate + NADPH + H+ (R03443, EC 1.2.1.38). Catalysed by N-acetyl-gamma-glutamyl-phosphate reductase: argC (IJ00_23705).
(4) N-Acetyl-L-glutamate 5-semialdehyde => N-Acetylornithine. N-Acetylornithine + 2-Oxoglutarate <=> N-Acetyl-L-glutamate 5-semialdehyde + L-Glutamate (R02283, EC 2.6.1.11). Catalysed by acetylornithine/N-succinyldiaminopimelate aminotransferase: IJ00_18875.
(5) N-Acetylornithine => L-Ornithine. N-Acetylornithine + L-Glutamate <=> L-Ornithine + N-Acetyl-L-glutamate (R02282, EC 2.3.1.35). Catalysed by glutamate N-acetyltransferase / amino-acid N-acetyltransferase: IJ00_01260.

## Leucine biosynthesis, 2-oxoisovalerate => 2-oxoisocaproate (module M00432, complete in this genome)
(1) 3-Methyl-2-oxobutanoic acid + Acetyl-CoA => alpha-Isopropylmalate. alpha-Isopropylmalate + CoA <=> Acetyl-CoA + 3-Methyl-2-oxobutanoic acid + H2O (R01213, EC 2.3.3.13). Catalysed by 2-isopropylmalate synthase: IJ00_11875, IJ00_17970, IJ00_22610.
(2) alpha-Isopropylmalate => (2R,3S)-3-Isopropylmalate. alpha-Isopropylmalate <=> 2-Isopropylmaleate + H2O (R03968, EC 4.2.1.33). Catalysed by 3-isopropylmalate/(R)-2-methylmalate dehydratase large subunit: IJ00_05210; 3-isopropylmalate/(R)-2-methylmalate dehydratase small subunit: IJ00_05205. Then: (2R,3S)-3-Isopropylmalate <=> 2-Isopropylmaleate + H2O (R04001, EC 4.2.1.33). Catalysed by 3-isopropylmalate/(R)-2-methylmalate dehydratase large subunit: IJ00_05210; 3-isopropylmalate/(R)-2-methylmalate dehydratase small subunit: IJ00_05205.
(3) (2R,3S)-3-Isopropylmalate => 4-Methyl-2-oxopentanoate. (2R,3S)-3-Isopropylmalate + NAD+ <=> (2S)-2-Isopropyl-3-oxosuccinate + NADH + H+ (R04426, EC 1.1.1.85). Catalysed by 3-isopropylmalate dehydrogenase: IJ00_19060. Then: 4-Methyl-2-oxopentanoate + CO2 <=> (2S)-2-Isopropyl-3-oxosuccinate (R01652). Non-enzymatic.

## Pyruvate oxidation, pyruvate => acetyl-CoA (module M00307, complete in this genome)
(1) Pyruvate + Thiamin diphosphate => 2-(alpha-Hydroxyethyl)thiamine diphosphate. Pyruvate + Thiamin diphosphate <=> 2-(alpha-Hydroxyethyl)thiamine diphosphate + CO2 (R00014, EC 1.2.4.1, 2.2.1.6). Catalysed by pyruvate dehydrogenase E1 component subunit alpha: IJ00_11320; pyruvate dehydrogenase E1 component subunit beta: IJ00_21595; acetolactate synthase I/II/III large subunit: IJ00_17920, IJ00_22570, IJ00_23910; acetolactate synthase I/III small subunit: IJ00_16400.
(2) 2-(alpha-Hydroxyethyl)thiamine diphosphate + Enzyme N6-(lipoyl)lysine <=> [Dihydrolipoyllysine-residue acetyltransferase] S-acetyldihydrolipoyllysine + Thiamin diphosphate (R03270, EC 1.2.4.1). Catalysed by pyruvate dehydrogenase E1 component subunit alpha: IJ00_11320; pyruvate dehydrogenase E1 component subunit beta: IJ00_21595.
(3) [Dihydrolipoyllysine-residue acetyltransferase] S-acetyldihydrolipoyllysine => Acetyl-CoA + Enzyme N6-(dihydrolipoyl)lysine. Acetyl-CoA + Enzyme N6-(dihydrolipoyl)lysine <=> CoA + [Dihydrolipoyllysine-residue acetyltransferase] S-acetyldihydrolipoyllysine (R02569, EC 2.3.1.12). Catalysed by pyruvate dehydrogenase E2 component (dihydrolipoyllysine-residue acetyltransferase): IJ00_15835.
- Alternative to steps 1-3: Pyruvate => Acetyl-CoA. Pyruvate + CoA + NAD+ <=> Acetyl-CoA + CO2 + NADH + H+ (R00209, EC 1.2.1.104). Catalysed by pyruvate dehydrogenase E1 component subunit alpha: IJ00_11320; pyruvate dehydrogenase E1 component subunit beta: IJ00_21595; dihydrolipoyl dehydrogenase: IJ00_25475; pyruvate dehydrogenase E2 component (dihydrolipoyllysine-residue acetyltransferase): IJ00_15835. Alternatively: 2 Reduced ferredoxin + Acetyl-CoA + CO2 + 2 H+ <=> 2 Oxidized ferredoxin + Pyruvate + CoA (R01196, EC 1.2.7.1). Catalysed by pyruvate-ferredoxin/flavodoxin oxidoreductase: IJ00_26200. Alternatively: Pyruvate + CoA + Oxidized flavodoxin <=> Acetyl-CoA + CO2 + Reduced flavodoxin (R10866, EC 1.2.8.1). Catalysed by pyruvate-ferredoxin/flavodoxin oxidoreductase: IJ00_26200.
(4) Enzyme N6-(dihydrolipoyl)lysine => Enzyme N6-(lipoyl)lysine. Enzyme N6-(dihydrolipoyl)lysine + NAD+ <=> Enzyme N6-(lipoyl)lysine + NADH + H+ (R07618, EC 1.8.1.4). Catalysed by dihydrolipoyl dehydrogenase: IJ00_25475.

## Ectoine biosynthesis, aspartate => ectoine (module M00033, partly present)
(1) L-Aspartate => 4-Phospho-L-aspartate. ATP + L-Aspartate <=> ADP + 4-Phospho-L-aspartate (R00480, EC 2.7.2.4). Catalysed by aspartate kinase: IJ00_05735.
(2) 4-Phospho-L-aspartate => L-Aspartate 4-semialdehyde. L-Aspartate 4-semialdehyde + Orthophosphate + NADP+ <=> 4-Phospho-L-aspartate + NADPH + H+ (R02291, EC 1.2.1.11). Catalysed by aspartate-semialdehyde dehydrogenase: IJ00_11630.
(3) L-Aspartate 4-semialdehyde => L-2,4-Diaminobutanoate. L-Glutamate + L-Aspartate 4-semialdehyde <=> 2-Oxoglutarate + L-2,4-Diaminobutanoate (R06977, EC 2.6.1.76). Catalysed by diaminobutyrate-2-oxoglutarate transaminase: IJ00_10290.
(4) L-2,4-Diaminobutanoate => N(gamma)-Acetyldiaminobutyrate. Reaction R06978. No gene is listed for this step.
(5) N(gamma)-Acetyldiaminobutyrate => Ectoine. Reaction R06979. No gene is listed for this step.

## Isoleucine biosynthesis, pyruvate => 2-oxobutanoate (module M00535, partly present)
(1) Pyruvate => (R)-2-Methylmalate. Reaction R07399. No gene is listed for this step.
(2) (R)-2-Methylmalate => 2-Methylmaleate. (R)-2-Methylmalate <=> 2-Methylmaleate + H2O (R03896, EC 4.2.1.35). Catalysed by 3-isopropylmalate/(R)-2-methylmalate dehydratase large subunit: IJ00_05210; 3-isopropylmalate/(R)-2-methylmalate dehydratase small subunit: IJ00_05205.
(3) 2-Methylmaleate => D-erythro-3-Methylmalate. 2-Methylmaleate + H2O <=> D-erythro-3-Methylmalate (R03898, EC 4.2.1.35). Catalysed by 3-isopropylmalate/(R)-2-methylmalate dehydratase large subunit: IJ00_05210; 3-isopropylmalate/(R)-2-methylmalate dehydratase small subunit: IJ00_05205.
(4) D-erythro-3-Methylmalate => 2-Oxobutanoate. 2-Oxobutanoate + CO2 + NADH + H+ <=> D-erythro-3-Methylmalate + NAD+ (R00994, EC 1.1.1.85). Catalysed by 3-isopropylmalate dehydrogenase: IJ00_19060.

## Further reactions
- Links 2-Oxoglutarate + L-Phenylalanine and L-Glutamate + Phenylpyruvate. L-Phenylalanine + 2-Oxoglutarate <=> Phenylpyruvate + L-Glutamate (R00694, EC 2.6.1.1). Catalysed by aspartate aminotransferase: IJ00_16395.
- Links 2-Oxoglutarate + L-Tyrosine and L-Glutamate + 3-(4-Hydroxyphenyl)pyruvate. L-Tyrosine + 2-Oxoglutarate <=> 3-(4-Hydroxyphenyl)pyruvate + L-Glutamate (R00734, EC 2.6.1.1). Catalysed by aspartate aminotransferase: IJ00_16395.
- 2-Oxoglutarate => Succinyl-CoA. 2-Oxoglutarate + CoA + NAD+ <=> Succinyl-CoA + CO2 + NADH + H+ (R08549, EC 1.2.1.105). Catalysed by dihydrolipoyl dehydrogenase: IJ00_25475.
- 2-Oxoadipate => Glutaryl-CoA. 2-Oxoadipate + CoA + NAD+ <=> Glutaryl-CoA + CO2 + NADH + H+ (R01933, EC 1.2.1.-). Catalysed by dihydrolipoyl dehydrogenase: IJ00_25475.
- 3-Methyl-2-oxobutanoic acid => 2-Methylpropanoyl-CoA. 3-Methyl-2-oxobutanoic acid + CoA + NAD+ <=> 2-Methylpropanoyl-CoA + CO2 + NADH + H+ (R01210, EC 1.2.1.25). Catalysed by dihydrolipoyl dehydrogenase: IJ00_25475.
- 2-Oxobutanoate <=> (S)-2-Aminobutanoate. (S)-2-Aminobutanoate + 2-Oxoglutarate <=> 2-Oxobutanoate + L-Glutamate (R10991, EC 2.6.1.42). Catalysed by branched-chain amino acid aminotransferase: IJ00_25890.
- (S)-3-Methyl-2-oxopentanoic acid => (S)-2-Methylbutanoyl-CoA. (S)-3-Methyl-2-oxopentanoic acid + CoA + NAD+ <=> (S)-2-Methylbutanoyl-CoA + CO2 + NADH + H+ (R03171, EC 1.2.1.25). Catalysed by dihydrolipoyl dehydrogenase: IJ00_25475.
- Oxaloacetate <=> L-Aspartate. L-Aspartate + 2-Oxoglutarate <=> Oxaloacetate + L-Glutamate (R00355, EC 2.6.1.1). Catalysed by aspartate aminotransferase: IJ00_16395.
- alpha-Isopropylmalate => (2R,3S)-3-Isopropylmalate. (2R,3S)-3-Isopropylmalate <=> alpha-Isopropylmalate (R10170, EC 4.2.1.33). Catalysed by 3-isopropylmalate/(R)-2-methylmalate dehydratase large subunit: IJ00_05210; 3-isopropylmalate/(R)-2-methylmalate dehydratase small subunit: IJ00_05205.
- (2R,3S)-3-Isopropylmalate => 4-Methyl-2-oxopentanoate. (2R,3S)-3-Isopropylmalate + NAD+ <=> 4-Methyl-2-oxopentanoate + CO2 + NADH + H+ (R10052, EC 1.1.1.85). Catalysed by 3-isopropylmalate dehydrogenase: IJ00_19060.
- 4-Methyl-2-oxopentanoate <=> L-Leucine. L-Leucine + 2-Oxoglutarate <=> 4-Methyl-2-oxopentanoate + L-Glutamate (R01090, EC 2.6.1.42). Catalysed by branched-chain amino acid aminotransferase: IJ00_25890.
- 4-Methyl-2-oxopentanoate => 3-Methylbutanoyl-CoA. 4-Methyl-2-oxopentanoate + CoA + NAD+ <=> 3-Methylbutanoyl-CoA + CO2 + NADH + H+ (R01651, EC 1.2.1.25). Catalysed by dihydrolipoyl dehydrogenase: IJ00_25475.
- L-Alanine <=> Pyruvate. L-Alanine + Glyoxylate <=> Pyruvate + Glycine (R00369, EC 2.6.1.44). Catalysed by alanine-glyoxylate transaminase / serine-glyoxylate transaminase / serine-pyruvate transaminase: IJ00_23560.
- 2-(2'-Methylthio)ethylmalic acid <=> 3-(2'-Methylthio)ethylmalic acid (R08620, EC 4.2.1.170). Catalysed by 3-isopropylmalate/(R)-2-methylmalate dehydratase large subunit: IJ00_05210.
- Links 2-Oxo-5-methylthiopentanoic acid and Homomethionine. 2-Oxo-5-methylthiopentanoic acid + L-Amino acid <=> Homomethionine + 2-Oxo acid (R08622, EC 2.6.1.-). Catalysed by branched-chain amino acid aminotransferase: IJ00_25890.
- 2-(3'-Methylthio)propylmalic acid <=> 3-(3'-Methylthio)propylmalic acid (R08624, EC 4.2.1.170). Catalysed by 3-isopropylmalate/(R)-2-methylmalate dehydratase large subunit: IJ00_05210.
- Links 2-Oxo-6-methylthiohexanoic acid and Dihomomethionine. 2-Oxo-6-methylthiohexanoic acid + L-Amino acid <=> Dihomomethionine + 2-Oxo acid (R08626, EC 2.6.1.-). Catalysed by branched-chain amino acid aminotransferase: IJ00_25890.
- 2-(4'-Methylthio)butylmalic acid <=> 3-(4'-Methylthio)butylmalic acid (R08628, EC 4.2.1.170). Catalysed by 3-isopropylmalate/(R)-2-methylmalate dehydratase large subunit: IJ00_05210.
- 2-(5'-Methylthio)pentylmalic acid <=> 3-(5'-Methylthio)pentylmalic acid (R08634, EC 4.2.1.170). Catalysed by 3-isopropylmalate/(R)-2-methylmalate dehydratase large subunit: IJ00_05210.
- 2-(6'-Methylthio)hexylmalic acid <=> 3-(6'-Methylthio)hexylmalic acid (R08641, EC 4.2.1.170). Catalysed by 3-isopropylmalate/(R)-2-methylmalate dehydratase large subunit: IJ00_05210.
- 2-(7'-Methylthio)heptylmalic acid <=> 3-(7'-Methylthio)heptylmalic acid (R08645, EC 4.2.1.170). Catalysed by 3-isopropylmalate/(R)-2-methylmalate dehydratase large subunit: IJ00_05210.

## Modules complete in this genome
- Valine/isoleucine biosynthesis, pyruvate => valine / 2-oxobutanoate => isoleucine (M00019)
- Ornithine biosynthesis, glutamate => ornithine (M00028)
- Citrate cycle, first carbon oxidation, oxaloacetate => 2-oxoglutarate (M00010)
- Leucine biosynthesis, 2-oxoisovalerate => 2-oxoisocaproate (M00432)
- Pyruvate oxidation, pyruvate => acetyl-CoA (M00307)

## Related pathways
- Citrate cycle (TCA cycle); Arginine biosynthesis; Alanine, aspartate and glutamate metabolism; Glycine, serine and threonine metabolism; Cysteine and methionine metabolism; Valine, leucine and isoleucine biosynthesis; Lysine biosynthesis; Lysine degradation; Pyruvate metabolism; Propanoate metabolism; Methane metabolism
